Glyoxylate and dicarboxylate metabolism in Lactobacillus delbrueckii subsp. bulgaricus
Subsystem of 1585.34 (Tjmoutinho/Lactobacillus), a genome-scale metabolic model of Lactobacillus delbrueckii subsp. bulgaricus. It holds 4 reactions and 3 genes.
The model file names no subsystems; reactions are grouped by the subsystem or pathway that their identifiers have in BiGG, VMH, KEGG or MetaCyc, so a group may be only a fragment of its pathway.

reaction | equation | compartment | EC | gene rule | PMID
glycine synthase | NAD + Glycine + Tetrahydrofolate <-> NADH + CO2 + NH3 + 5-10-Methylenetetrahydrofolate | cytosol | 1.4.4.2, 1.8.1.4, 2.1.2.10 | 1585__SBML_DOTSBML_DOT__peg.1346 | -
2-Phosphoglycolate phosphohydrolase | H2O + 2-Phosphoglycolate -> Phosphate + Glycolate | cytosol | 3.1.3.18 | 1585__SBML_DOTSBML_DOT__peg.1080 | -
Glycolate:NADP+ oxidoreductase | NADP + Glycolate <-> NADPH + Glyoxalate + H+ | cytosol | 1.1.1.26, 1.1.1.79 | 1585__SBML_DOTSBML_DOT__peg.756 and 1585__SBML_DOTSBML_DOT__peg.756 | -
Glycolate:NAD+ oxidoreductase | NAD + Glycolate <-> NADH + Glyoxalate + H+ | cytosol | 1.1.1.26, 1.1.1.29, 1.1.99.14 | (1585__SBML_DOTSBML_DOT__peg.756 and 1585__SBML_DOTSBML_DOT__peg.756) or 1585__SBML_DOTSBML_DOT__peg.756 | -

Genes: 1585__SBML_DOTSBML_DOT__peg.756, 1585__SBML_DOTSBML_DOT__peg.1346, 1585__SBML_DOTSBML_DOT__peg.1080